Path2Models BMID000000141751: Aflatoxin biosynthesis
Organism: Propionibacterium acnes (strain SK137)
1 reaction and 1 gene.
The model assigns no subsystems; reactions are grouped by the KEGG pathway of their KEGG reaction, so a group may be only a fragment of its pathway. Arrows are two-way because the pipeline did not curate directions.

1. Acetyl-CoA:carbon-dioxide ligase (ADP-forming) (MNXR358_i), EC 6.4.1.2
   H(+) + malonyl-CoA(5-) + ADP + phosphate ⇌ acetyl-CoA(4-) + ATP + bicarbonate  (intracellular)
   Genes: HMPREF0675_4772